One subsystem of AGORA2 Staphylococcus aureus subsp aureus MRSA177, a genome-scale metabolic model of Staphylococcus aureus subsp aureus MRSA177, version 2.01: 6 reactions and 6 genes.

1. D-Fructose 1-Phosphate D-Glyceraldehyde-3-Phosphate-Lyase, EC 4.1.2.13
   D-Fructose 1-phosphate <=> Dihydroxyacetone phosphate + D-Glyceraldehyde  (cytosol)
   Genes: HMPREF9529_RS08125
   Rhea 30854; KEGG R02568; MetaNetX MNXR99460

2. Hexokinase (D-Mannose:ATP), EC 2.7.1.1, 2.7.1.7
   ATP + D-Mannose => ADP + H+ + D-Mannose 6-phosphate  (cytosol)
   Rhea 11031; KEGG R01326; MetaNetX MNXR95795

3. Mannose-6-Phosphate Isomerase, EC 5.3.1.8
   D-Mannose 6-phosphate <=> D-Fructose 6-phosphate  (cytosol)
   Genes: HMPREF9529_RS05720 or HMPREF9529_RS08795
   KEGG R01819; MetaNetX MNXR101382

4. mannitol-1-phosphate 5-dehydrogenase, EC 1.1.1.17
   D-Mannitol 1-phosphate + NAD+ <=> D-Fructose 6-phosphate + H+ + NADH  (cytosol)
   Genes: HMPREF9529_RS08730
   MetaNetX MNXR83262

5. Phosphomannomutase, EC 5.4.2.8
   D-Mannose 1-phosphate <=> D-Mannose 6-phosphate  (cytosol)
   Genes: HMPREF9529_RS13205
   Rhea 11143; KEGG R01818; MetaNetX MNXR101729

6. Hexokinase (D-Fructose:ATP), EC 2.7.1.1, 2.7.1.4
   ATP + D-Fructose => ADP + D-Fructose 6-phosphate + H+  (cytosol)
   Genes: HMPREF9529_RS08550
   KEGG R00867; MetaNetX MNXR100614

Subsystem: Fructose and mannose metabolism